One subsystem of B_wexlerae (DriesClose/Validation-PaRMMoSaHN), a genome-scale metabolic model of an organism or community that the file does not name: 6 reactions and 2 genes.

1. acyl-CoA oxidase (octadecanoyl-CoA), peroxisomal, EC 1.3.3.6
   H+ + O2 + strcoa → H2O2 + (2E)-Octadecenoyl-CoA  (cytosol)
   Genes: KMAKEL_15255

2. acyl-CoA oxidase (hexadecanoyl-CoA), peroxisomal, EC 1.3.3.6
   O2 + Palmitoyl-CoA → H2O2 + (2E)-Hexadecenoyl-CoA  (cytosol)
   Genes: KMAKEL_15255

3. acyl-CoA oxidase, EC 1.3.3.6
   O2 + Myristoyl-CoA → H2O2 + (2E)-Tetradecenoyl-CoA  (cytosol)
   Genes: KMAKEL_15255

4. acyl-CoA oxidase (dodecanoyl-CoA), peroxisomal, EC 1.3.3.6
   O2 + Lauroyl-CoA → H2O2 + (2E)-Dodecenoyl-CoA  (cytosol)
   Genes: KMAKEL_15255

5. acyl-CoA oxidase (decanoyl-CoA), peroxisomal, EC 1.3.3.6
   O2 + Decanoyl-CoA → H2O2 + (2E)-Decenoyl-CoA  (cytosol)
   Genes: KMAKEL_15255

6. succinate-semialdehyde:NADP+ oxidoreductase (CoA-acylating), EC 1.2.1.76
   H+ + NADPH + Succinyl-CoA ⇌ NADP + CoA + 4-Oxobutanoate  (cytosol)
   Genes: KMAKEL_11665

Subsystem: crotonyl-CoA/ethylmalonyl-CoA/hydroxybutyryl-CoA cycle (engineered)